filtered-Reactions.tbl (DriesClose/Validation-PaRMMoSaHN): L-aspartate biosynthesis
Organism: an organism or community that the file does not name
7 reactions and 4 genes.

1. L-Aspartate:2-oxoglutarate aminotransferase, EC 2.6.1.1
   2-Oxoglutarate + L-Aspartate <=> L-Glutamate + Oxaloacetate  (cytosol)
   Genes: NOEMGP_12130 or NOEMGP_22015

2. L-Phenylalanine:2-oxoglutarate aminotransferase, EC 2.6.1.1, 2.6.1.57, 2.6.1.27
   2-Oxoglutarate + L-Phenylalanine <=> L-Glutamate + Phenylpyruvate  (cytosol)
   Genes: NOEMGP_12130 or NOEMGP_18415 or NOEMGP_22015

3. L-Tyrosine:2-oxoglutarate aminotransferase, EC 2.6.1.1
   2-Oxoglutarate + L-Tyrosine <=> L-Glutamate + p-hydroxyphenylpyruvate  (cytosol)
   Genes: NOEMGP_12130 or NOEMGP_18415 or NOEMGP_22015

4. L-Cysteine:2-oxoglutarate aminotransferase, EC 2.6.1.1
   2-Oxoglutarate + L-Cysteine <=> L-Glutamate + Mercaptopyruvate  (cytosol)
   Genes: NOEMGP_12130 or NOEMGP_22015

5. L-Cysteate:2-oxoglutarate aminotransferase, EC 2.6.1.1
   2-Oxoglutarate + L-Cysteate <=> L-Glutamate + 3-Sulfopyruvate  (cytosol)
   Genes: NOEMGP_12130 or NOEMGP_22015

6. 3-Sulfino-L-alanine:2-oxoglutarate aminotransferase, EC 2.6.1.1
   2-Oxoglutarate + 3-Sulfinoalanine <=> L-Glutamate + 3-Sulfinopyruvate  (cytosol)
   Genes: NOEMGP_12130 or NOEMGP_22015

7. L-erythro-4-Hydroxyglutamate:2-oxoglutarate aminotransferase, EC 2.6.1.1
   2-Oxoglutarate + (2S,4R)-2-amino-4-hydroxypentanedioate <=> L-Glutamate + (2R)-2-hydroxy-4-oxopentanedioate  (cytosol)
   Genes: NOEMGP_10650 or NOEMGP_12130 or NOEMGP_22015

Genes: NOEMGP_12130, NOEMGP_22015, NOEMGP_18415, NOEMGP_10650